Miscellaneous in Enterococcus faecalis TX0860
Subsystem of AGORA2 Enterococcus faecalis TX0860, a genome-scale metabolic model of Enterococcus faecalis TX0860, version 2.01. It holds 12 reactions and 19 genes.

reaction | equation | compartment | EC | gene rule | PMID
Amide hydrolase | Amide + H2O <=> R total + Ammonium | cytosol | - | (HMPREF9515_RS17840 or HMPREF9515_RS15965) or (WP_002355428.1 or HMPREF9515_RS13980 or WP_002359118.1) | -
cyclic 2,3-diphosphoglycerate synthase | 2,3-bisphosphonato-D-glycerate(5-) + ATP + H+ <=> ADP + Cyclic 2,3-bisphospho-D-glycerate + phosphate | cytosol | - | HMPREF9515_RS14555 or WP_002359233.1 | -
D-Glyceraldehyde 3-phosphate phosphatase | L-arginine + Glyceraldehyde 3-phosphate <=> H+ + L-N2-(2-Carboxyethyl)arginine + phosphate | cytosol | - | HMPREF9515_RS17715 or WP_002357969.1 or WP_002356562.1 or HMPREF9515_RS09065 | -
Carboxylic Acid Dissociation | CO2 + H2O <=> H+ + Bicarbonate | cytosol | 4.2.1.1 | WP_002381850.1 | -
S-Adenosyl-L-Methionine:tRNA Guanine N7-Methyltransferase; | tRNA-Containing-N7-Methylguanine + S-Adenosyl-L-homocysteine + H+ <=> tRNA-Guanine + S-Adenosyl-L-methionine | cytosol | 2.1.1.33 | WP_002387062.1 | -
alcohol:NAD+ oxidoreductase | 2-Hydroxymethylnaphthalene + NAD+ <=> 2-Naphthaldehyde + H+ + NADH | cytosol | - | HMPREF9515_RS07225 or HMPREF9515_RS05245 or WP_002359028.1 or WP_002360248.1 | -
alcohol:NAD+ oxidoreductase | 1-Hydroxymethylnaphthalene + NAD+ <=> 1-Naphthaldehyde + H+ + NADH | cytosol | - | WP_002359028.1 or WP_002360248.1 or HMPREF9515_RS05245 or HMPREF9515_RS07225 | -
primary_alcohol:NAD+ oxidoreductase | Primary alcohol + NAD+ <=> Aldehyde + H+ + NADH | cytosol | - | WP_002359028.1 or WP_002360248.1 or HMPREF9515_RS07225 or HMPREF9515_RS05245 | -
[Acetyl-CoA carboxylase] phosphate phosphohydrolase | [Acetyl-CoA carboxylase] phosphate + H2O <=> [Acetyl-CoA carboxylase] + H+ + phosphate | cytosol | - | WP_002399081.1 | -
Secondary_alcohol:NAD+ oxidoreductase | Secondary alcohol + NAD+ <=> H+ + Ketone + NADH | cytosol | - | WP_002360248.1 or WP_002359028.1 or HMPREF9515_RS07225 or HMPREF9515_RS05245 | -
CTP:D-Tagatose 6-Phosphate 1-Phosphotransferase | D-tagatofuranose 6-phosphate(2-) + CTP <=> D-tagatofuranose 1,6-bisphosphate(4-) + CDP + H+ | cytosol | - | HMPREF9515_RS15365 | -
ITP:D-Tagatose 6-Phosphate 1-Phosphotransferase | D-tagatofuranose 6-phosphate(2-) + ITP(3-) <=> D-tagatofuranose 1,6-bisphosphate(4-) + H+ + IDP(3-) | cytosol | - | HMPREF9515_RS15365 | -

Genes: HMPREF9515_RS17840, HMPREF9515_RS15965, WP_002355428.1, HMPREF9515_RS13980, WP_002359118.1, HMPREF9515_RS14555, WP_002359233.1, HMPREF9515_RS17715, WP_002357969.1, WP_002356562.1, HMPREF9515_RS09065, WP_002381850.1, WP_002387062.1, HMPREF9515_RS07225, HMPREF9515_RS05245, WP_002359028.1, WP_002360248.1, WP_002399081.1, HMPREF9515_RS15365